Novobiocin biosynthesis in Rickettsia akari (strain Hartford)
Subsystem of Path2Models BMID000000141978, a genome-scale metabolic model of Rickettsia akari (strain Hartford). It holds 1 reaction and 1 gene.
The model assigns no subsystems; reactions are grouped by the KEGG pathway of their KEGG reaction, so a group may be only a fragment of its pathway. Arrows are two-way because the pipeline did not curate directions.

reaction | equation | compartment | EC | gene rule | PMID
MNXR32524_i: L-tyrosine:2-oxoglutarate aminotransferase | 2-oxoglutarate + L-tyrosine zwitterion <-> 3-(4-hydroxyphenyl)pyruvate + L-glutamate | intracellular | 2.6.1.1, 2.6.1.5, 2.6.1.57, 2.6.1.9 | A1C_00650 | -